Glutathione metabolism - Thermosipho sp. 1063
KEGG pathway thp00480
Organism: Thermosipho sp. 1063 (Prokaryotes > Bacteria > Thermotogota > Thermosipho)
The steps and any description are KEGG's general ones. This genome's genes are matched to them by orthology.
Class: Metabolism > Metabolism of other amino acids

## Reactions
L-Ornithine => Putrescine. L-Ornithine <=> Putrescine + CO2 (R00670, EC 4.1.1.17). Catalysed by ornithine decarboxylase: BG95_07435.
Putrescine => Spermidine. S-Adenosylmethioninamine + Putrescine <=> 5'-Methylthioadenosine + Spermidine (R01920, EC 2.5.1.16). Catalysed by spermidine synthase: BG95_06325.
Cadaverine => Aminopropylcadaverine. S-Adenosylmethioninamine + Cadaverine <=> 5'-Methylthioadenosine + Aminopropylcadaverine (R08359, EC 2.5.1.16). Catalysed by spermidine synthase: BG95_06325.
